One subsystem of iYL1228 strain model iKP_SP1188, a genome-scale metabolic model of Klebsiella pneumoniae strain iKP_SP1188: 289 reactions.

Boundary reactions, extracellular space, leaves the system: (S)-Propane-1,2-diol; 1,3-Propanediol; 1,4-alpha-D-glucan; 1,5-Diaminopentane; 2',3'-Cyclic AMP; 2',3'-Cyclic CMP; 2',3'-Cyclic GMP; 2',3'-Cyclic UMP; 2,3-diaminopropionate; Meso-2,6-Diaminoheptanedioate; 2-Dehydro-3-deoxy-D-gluconate; 3,4-Dihydroxyphenylacetaldehyde; 3 AMP C10H12N5O7P; 3 CMP C9H12N3O8P; Guanosine 3 phosphate C10H12N5O8P; 3-hydroxycinnamic acid; 3-(3-hydroxy-phenyl)propionate; 3 UMP C9H11N2O9P; 4-Aminobutanoate; 4-Hydroxyphenylacetaldehyde; 4-Hydroxyphenylacetate; 5-Dehydro-D-gluconate; L-alanine-D-glutamate-meso-2,6-diaminoheptanedioate; L-alanine-D-glutamate-meso-2,6-diaminoheptanedioate-D-alanine; D-Arabitol; Acetate; Acetaldehyde; N-Acetyl-D-galactosamine; N-Acetyl-D-galactosamine 1-phosphate; N-Acetyl-D-glucosamine; N-Acetyl-D-glucosamine 1-phosphate; N-Acetyl-D-mannosamine; N-Acetylmuramate; 4-Amino-4-deoxy-L-arabinose modified core oligosaccharide lipid A; O-Acetyl-L-serine; Adenine; Adenosine; Adenosylcobalamin; Silver; Agmatine; 2-Oxoglutarate; Beta-Alanine; D-Alanine; L-Alanine; D-Alanyl-D-alanine; D-Allose; AMP C10H12N5O7P; N-Acetyl-D-glucosamine(anhydrous)N-Acetylmuramic acid; L-Arabinose; L-Arginine; L-Ascorbate; L-Asparagine; Arsenite; L-Aspartate; R R 2 3 Butanediol C4H10O2; Butyrate (n-C4:0); Butanesulfonate; Benzoate; Cobinamide; Cob(I)alamin; Cadmium; Cellobiose; Cys Gly C5H10N2O3S; Choline C5H14NO; Citrate; CMP C9H12N3O8P; Core oligosaccharide lipid A; L-Carnitine; Cytosine; Cu+; Hydrogen cyanide; Cyanate; D-Cysteine; L-Cysteine; Cytidine; Deoxyadenosine; DAMP C10H12N5O6P; Decanoate (n-C10:0); DCMP C9H12N3O7P; Deoxycytidine; Dodecanoate (n-C12:0); DGMP C10H12N5O7P; Deoxyguanosine; Dihydroxyacetone; Diacetyl C4H6O2; DIMP C10H12N4O7P; Deoxyinosine; Dimethyl sulfide; Dimethyl sulfoxide; Dopamine; DTMP C10H13N2O8P; DUMP C9H11N2O8P; Deoxyuridine; Ethanolamine; Ethanesulfonate; Ethanol; D-Fructose 6-phosphate; Formaldehyde; Ferric 2,3-dihydroxybenzoylserine; Fe(III)hydroxamate; Ferrichrome; Fe-enterobactin; Generic ferrioxamine-Fe-III; Formate; D-Fructose; Fructoselysine; D-Fructuronate; L-Fucose; Fumarate; D-Glucose 1-phosphate; Sn-Glycero-3-phosphocholine; Sn-Glycero-3-phosphoethanolamine; Glycerophosphoglycerol; Sn-Glycero-3-phospho-1-inositol; Glycerophosphoserine; D-Glucose 6-phosphate; D-Galactose; Beta D-Galactose; Alpha-D-Galactose 1-phosphate; D-Galactarate; D-Galactonate; L-Galactonate; Galactitol; D-Galacturonate; D-Glucosamine; D-Glucosamine 6-phosphate; GDP C10H12N5O11P2; D-Gluconate; D-Glucarate; D-Glucuronate; D-Glucuronate 1-phosphate; L-Glutamine; L-Glutamate; Glycine; D-Glyceraldehyde; Glycine betaine; Glycerol; (R)-Glycerate; Glycerol 2-phosphate; Glycerol 3-phosphate; Glycolate C2H3O3; GMP C10H12N5O8P; Guanosine; Oxidized glutathione; Reduced glutathione; GTP C10H12N5O14P3; Guanine; Hydrogen; Hydrogen peroxide; Hydrogen sulfide.
Boundary reactions, extracellular space, leaves the system: Hepta-acylated core oligosaccharide lipid A (E. coli); Hepta-acylated KDO(2)-lipid (A); Hexadecanoate (n-C16:0); Hexadecenoate (n-C16:1); Mercury charged 2 Hg; L-Histidine; L-Homoserine; Hexanoate (n-C6:0); Hypoxanthine; L-Idonate; L-Isoleucine; IMP C10H11N4O8P; Indole; Myo-Inositol; Inosine; Isethionic acid; KDO(2)-lipid IV(A); D-Lactate; L-Lactate; Lactose C12H22O11; L-Leucine; KDO(2)-lipid (A); Cold adapted KDO(2)-lipid (A); L-Lysine; L-Lyxose; D-Malate; L-Malate; Maltose C12H22O11; Maltohexaose; Maltopentaose; Maltotriose C18H32O16; Maltotetraose; D-Mannose; D-Mannose 6-phosphate; 2(alpha-D-Mannosyl)-D-glycerate; Melibiose C12H22O11; D-Methionine; L-Methionine; L-methionine-R-sulfoxide; L-Methionine Sulfoxide; S-Methyl-L-methionine; D-Mannitol; Methanesulfonate; Nitrous oxide; Nicotinate; Nickel; NMN C11H14N2O8P; Nitric oxide; Nitrite; Nitrate; Superoxide anion; Octadecanoate (n-C18:0); Octadecenoate (n-C18:1); Octanoate (n-C8:0); Ornithine; Orotate C5H3N2O4; Phenylacetaldehyde; Phenethylamine; L-Phenylalanine; Protoheme C34H30FeN4O4; (R)-Pantothenate; Propionate (n-C3:0); Propanal; Phenylpropanoate; Phosphonate; L-Proline; L-Prolinylglycine; Psicoselysine; O-Phospho-L-serine; Putrescine; Pyruvate; Alpha-D-Ribose 5-phosphate; Ribitol; D-Ribose; L-Rhamnose; D-Sorbitol; D-Serine; L-Serine; Shikimate; Sulfur dioxide; Sulfite; Spermidine; Succinate; Sucrose C12H22O11; Sulfoacetate; L-tartrate; Taurine C2H7NO3S; Thiocyanate; Thiamin; L-Threonine; L-Threonine O-3-phosphate; Thymine C5H6N2O2; Thymidine C10H14N2O5; Trimethylamine; Trimethylamine N-oxide; Trehalose; L-Tryptophan; Thiosulfate; Tetradecanoate (n-C14:0); Tetradecenoate (n-C14:1); Tyramine; L-Tyrosine; Phosphotyrosine; UDP-N-acetyl-D-glucosamine; UDP-N-acetyl-D-galactosamine; UDPglucose; UDPgalactose; UDP-D-glucuronate; UMP C9H11N2O9P; Uracil; Urea CH4N2O; Uridine; L-Valine; Xanthine; Xanthosine 5'-phosphate; Xanthosine; D-Xylose; L-Xylulose.
Boundary reactions, extracellular space, both ways: Calcium; Chloride; CO2; Co2+; Copper; Fe2+; Iron (Fe3+); D-Glucose; H+; H2O; Potassium; Magnesium; Manganese; Molybdate; Sodium; Ammonium; O2; Phosphate; Sulfate; Tungstate; Zinc.

Subsystem: Extracellular exchange